Organism: Bos taurus
Category: Metabolite Pathway / Metabolic
Propagated by homology from SMP0026923

## Description
A triglyceride (TG, triacylglycerol, TAG, or triacylglyceride) is an ester derived from glycerol and three fatty acids. Triglycerides are the main constituents of body fat in humans and other animals, as well as vegetable fat. They are also present in the blood to enable the bidirectional transference of adipose fat and blood glucose from the liver, and are a major component of human skin oils. (Wikipedia) De novo biosynthesis of triglycerides is also known as the phosphatidic acid pathway, and it is mainly associated with the liver and adipose tissue. All membrane-localized enzymes are coloured dark green in the image. First, dihydroxyacetone phosphate (or glycerone phosphate) from glycolysis is used by the cytosolic enzyme glycerol-3-phosphate dehydrogenase [NAD(+)] to synthesize sn-glycerol 3-phosphate. Second, the mitochondrial outer membrane enzyme glycerol-3-phosphate acyltransferase esterifies an acyl-group to the sn-1 position of sn-glycerol 3-phosphate to form 1-acyl-sn-glycerol 3-phosphate (lysophosphatidic acid or LPA). The next three steps are localized to the endoplasmic reticulum membrane. The enzyme 1-acyl-sn-glycerol-3-phosphate acyltransferase converts LPA into phosphatidic acid (1,2-diacyl-sn-glycerol 3-phosphate) by esterifying an acyl-group to the sn-2 position of the glycerol backbone. Next, magnesium-dependent phosphatidate phosphatase catalyzes the conversion of phosphatidic acid into diacylglycerol. Last, the enzyme diacylglycerol O-acyltransferase synthesizes triacylglycerol from diacylglycerol and a fatty acyl-CoA.

## Reactions among these elements
1. Dihydroxyacetone phosphate + NADH => Glycerol 3-phosphate + NAD; enzyme: Glycerol-3-phosphate dehydrogenase [NAD(+)], cytoplasmic (GPD1)
2. Decanoyl-CoA + Glycerol 3-phosphate => Coenzyme A + LysoPA(10:0/0:0); enzyme: Glycerol-3-phosphate acyltransferase (GNPAT), glycerol-3-phosphate acyltransferase
3. LysoPA(10:0/0:0) + Nonadecanoyl-CoA => Coenzyme A + PA(10:0/19:0); enzyme: 1-Acyl-sn-glycerol-3-phosphate acyltransferase (AGPAT1)
4. PA(10:0/19:0) + Water => DG(10:0/19:0/0:0) + Phosphate; enzyme: Phosphatidate phosphatase
5. DG(10:0/19:0/0:0) + Stearoyl-CoA => TG(10:0/19:0/18:0) + Coenzyme A; enzyme: Diacylglycerol O-acyltransferase

## Proteins
Glycerol-3-phosphate dehydrogenase [NAD(+)], cytoplasmic (GPD1, Q5EA88)

## Metabolites
Coenzyme A; Decanoyl-CoA; DG(10:0/19:0/0:0); Dihydroxyacetone phosphate; Glycerol 3-phosphate; Hydrogen Ion; LysoPA(10:0/0:0); NAD; NADH; Nonadecanoyl-CoA; PA(10:0/19:0); Phosphate; Stearoyl-CoA; TG(10:0/19:0/18:0); Water

## References
PMID 16305752, PMID 16276094, PMID 11860120, PMID 19393038, PMID 11827942, PMID 12077321

Pathway: De Novo Triacylglycerol Biosynthesis TG(10:0/19:0/18:0) (SMP0158726)